Citrate cycle (TCA cycle) in Catenibacterium mitsuokai
Subsystem of 100886.328 (emmamglass/ProbioticsAndWomensHealth), a genome-scale metabolic model of Catenibacterium mitsuokai. It holds 5 reactions and 5 genes.
The model file names no subsystems; reactions are grouped by the subsystem or pathway that their identifiers have in BiGG, VMH, KEGG or MetaCyc, so a group may be only a fragment of its pathway.
Gene identifiers with a prefix, such as ebm:SG0102_24410, appear to be sequence matches in KEGG and can belong to other species.

reaction | equation | compartment | EC | gene rule | PMID
rxn33856_c: Fumarate Hydratase | L-Malate <=> Fumarate + H2O | cytosol | 4.2.1.2 | ebm:SG0102_24410 or ebm:SG0102_24400 | -
rxn34204_c: Citrate Synthase | H2O + Acetyl-CoA + Oxaloacetate => CoA + H+ + Citrate | cytosol | 2.3.3.1, 2.3.3.16, 2.3.3.3 | ebm:SG0102_11000 | -
rxn33231_c: Aconitate Hydratase | Citrate <=> H2O + cis-Aconitate | cytosol | 4.2.1.3, 4.2.1.4 | erm:EYR00_01950 | -
rxn34304_c: Aconitate Hydratase, Cytoplasmic, Putative / Citrate Hydro-Lyase/Aconitase, Putative | cis-Aconitate + H2O <=> Isocitrate | cytosol | 4.2.1.3 | erm:EYR00_01950 | -
rxn30141_c: Isocitrate dehydrogenase (NAD+) | NAD + Isocitrate => NADH + CO2 + 2-Oxoglutarate | cytosol | 1.1.1.286, 1.1.1.41 | erm:EYR00_01955 | -